Glycerophospholipid metabolism in Staphylococcus pseudintermedius (strain HKU10-03)
Subsystem of Path2Models BMID000000140548, a genome-scale metabolic model of Staphylococcus pseudintermedius (strain HKU10-03). It holds 20 reactions and 26 genes.
The model assigns no subsystems; reactions are grouped by the KEGG pathway of their KEGG reaction, so a group may be only a fragment of its pathway. Arrows are two-way because the pipeline did not curate directions.

1. sn-Glycero-3-phosphoethanolamine glycerophosphohydrolase (MNXR2803_i), EC 3.1.4.2, 3.1.4.46
   H2O + sn-glycero-3-phosphoethanolamine zwitterion ⇌ H(+) + ethanolamine + sn-glycerol 3-phosphate(2-)  (intracellular)
   Genes: SPSINT_0646 or SPSINT_0829 or SPSINT_1046 or SPSINT_1490
   KEGG R01470

2. acyl-CoA:sn-glycerol-3-phosphate 1-O-acyltransferase (MNXR6027_i), EC 2.3.1.15
   CoA + 1-acyl-sn-glycerol 3-phosphate ⇌ acyl-CoA + sn-glycerol 3-phosphate(2-)  (intracellular)
   Genes: SPSINT_0938 or SPSINT_1082 or MetaCyc_GH0P_1107_MONOMER
   KEGG R00851

3. acyl-CoA:1-acyl-sn-glycerol-3-phosphate 2-O-acyltransferase (MNXR7806_i), EC 2.3.1.51
   a 1,2-diacylglycerol-3-phosphate + CoA ⇌ 1-acyl-sn-glycerol 3-phosphate + acyl-CoA  (intracellular)
   Genes: SPSINT_1495 or MetaCyc_GH0P_1520_MONOMER
   KEGG R02241

4. Phosphatidylglycerol cholinephosphohydrolase (MNXR59313_i), EC 3.1.4.3
   H2O + sn-glycerol 3-phosphate(2-) ⇌ H(+) + 1,2-diacyl-sn-glycerol + sn-glycerol 3-phosphate(2-)  (intracellular)
   Genes: SPSINT_0234
   KEGG R02027

5. ATP:1,2-diacylglycerol 3-phosphotransferase (MNXR1417_i), EC 2.7.1.107
   H(+) + a 1,2-diacylglycerol-3-phosphate + ADP ⇌ ATP + 1,2-diacyl-sn-glycerol  (intracellular)
   Genes: SPSINT_1337 or MetaCyc_GH0P_1362_MONOMER
   KEGG R02240

6. Phosphatidylcholine cholinephosphohydrolase (MNXR26277_i), EC 3.1.4.3
   H(+) + choline phosphate + 1,2-diacyl-sn-glycerol ⇌ a 1,2-diacyl-sn-glycero-3-phosphocholine + H2O  (intracellular)
   Genes: SPSINT_0234
   KEGG R01312

7. Phosphatidylethanolamine ethanolaminephosphohydrolase (MNXR56065_i), EC 3.1.4.3
   H2O + sn-glycero-3-phosphoethanolamine zwitterion ⇌ phosphoethanolamine + 1,2-diacyl-sn-glycerol  (intracellular)
   Genes: SPSINT_0234
   KEGG R02052

8. 1,2-diacyl-sn-glycerol 3-phosphate phosphohydrolase (MNXR4097_i), EC 3.1.3.4, 3.1.3.81
   1,2-diacyl-sn-glycerol + phosphate ⇌ a 1,2-diacylglycerol-3-phosphate + H2O  (intracellular)
   Genes: SPSINT_1337
   KEGG R02239

9. CTP:phosphatidate cytidyltransferase (MNXR5890_i), EC 2.7.7.41
   H(+) + diphosphate(3-) + a CDP-diacylglycerol ⇌ H(+) + a 1,2-diacylglycerol-3-phosphate + CTP(3-)  (intracellular)
   Genes: SPSINT_0987 or MetaCyc_GH0P_1012_MONOMER
   KEGG R01799

10. CTP:1,2-diacyl-sn-glycerol 3-phosphotransferase (MNXR61271_i), EC 2.7.1.174
   H(+) + a 1,2-diacylglycerol-3-phosphate + CDP ⇌ 1,2-diacyl-sn-glycerol + CTP(3-)  (intracellular)
   Genes: SPSINT_1337
   KEGG R09944

11. CTP:sn-glycerol-3-phosphate cytidylyltransferase (MNXR2434_i), EC 2.7.7.39
   H(+) + diphosphate(3-) + CDP-glycerol(2-) ⇌ H(+) + CTP(3-) + sn-glycerol 3-phosphate(2-)  (intracellular)
   Genes: SPSINT_0349 or MetaCyc_GH0P_369_MONOMER
   KEGG R00856

12. sn-Glycerol-3-phosphate:NAD+ 2-oxidoreductase (MNXR2438_i), EC 1.1.1.261, 1.1.1.8, 1.1.1.94
   H(+) + NADH(2-) + glycerone phosphate ⇌ sn-glycerol 3-phosphate(2-) + NAD(+)  (intracellular)
   Genes: SPSINT_1175
   KEGG R00842

13. sn-Glycerol-3-phosphate:NADP+ 2-oxidoreductase (MNXR2439_i), EC 1.1.1.261, 1.1.1.94
   H(+) + NADPH + glycerone phosphate ⇌ NADP(+) + sn-glycerol 3-phosphate(2-)  (intracellular)
   Genes: SPSINT_1175 or MetaCyc_GH0P_1200_MONOMER
   KEGG R00844

14. sn-Glycerol-3-phosphate:(acceptor) 2-oxidoreductase (MNXR55514_i), EC 1.1.5.3, 1.1.99.5
   H(+) + sn-glycerol 3-phosphate(2-) + FAD ⇌ H(+) + FADH2 + glycerone phosphate  (intracellular)
   Genes: SPSINT_1034
   KEGG R00848

15. sn-Glycero-3-phosphocholine glycerophosphohydrolase (MNXR2802_i), EC 3.1.4.2, 3.1.4.46
   H2O + L-alpha-glycerophosphocholine ⇌ H(+) + sn-glycerol 3-phosphate(2-) + choline  (intracellular)
   Genes: SPSINT_0646 or SPSINT_0829 or SPSINT_1046 or SPSINT_1490
   KEGG R01030

16. CDP-diacylglycerol:sn-glycerol-3-phosphate 3-phosphatidyltransferase (MNXR1099_i), EC 2.7.8.5
   H(+) + CMP + 3-(3-sn-phosphatidyl)-sn-glycerol 1-phosphate ⇌ a CDP-diacylglycerol + sn-glycerol 3-phosphate(2-)  (intracellular)
   Genes: SPSINT_1013 or MetaCyc_GH0P_1038_MONOMER
   KEGG R01801

17. CDP-diacylglycerol:phosphatidylglycerol 3-phosphatidyltransferase (MNXR59314_i), EC 2.7.8.-, 2.7.8.5
   H(+) + CMP + a cardiolipin ⇌ a CDP-diacylglycerol + sn-glycerol 3-phosphate(2-)  (intracellular)
   Genes: SPSINT_1751 or SPSINT_2244 or MetaCyc_GH0P_1819_MONOMER or MetaCyc_GH0P_2321_MONOMER
   KEGG R02030

18. R07390 (MNXR56282_i), EC 2.7.8.-
   alditol + a cardiolipin ⇌ 2 sn-glycerol 3-phosphate(2-)  (intracellular)
   Genes: SPSINT_1751 or SPSINT_2244 or MetaCyc_GH0P_1819_MONOMER or MetaCyc_GH0P_2321_MONOMER
   KEGG R07390

19. Phosphatidylglycerophosphate phosphohydrolase (MNXR56093_i), EC 3.1.3.27
   H2O + 3-(3-sn-phosphatidyl)-sn-glycerol 1-phosphate ⇌ sn-glycerol 3-phosphate(2-) + phosphate  (intracellular)
   KEGG R02029

20. Geranylgeranyl diphosphate:sn-glyceryl phosphate geranylgeranyltransferase (MNXR57044_i), EC 2.5.1.41
   diphosphate(3-) + sn-3-O-(geranylgeranyl)glycerol 1-phosphate(2-) ⇌ sn-glycerol 1-phosphate(2-) + Geranylgeranyl diphosphate  (intracellular)
   Genes: MetaCyc_GH0P_1723_MONOMER
   KEGG R04158

Genes: SPSINT_1495, MetaCyc_GH0P_1520_MONOMER, SPSINT_0938, SPSINT_1082, MetaCyc_GH0P_1107_MONOMER, SPSINT_1337, MetaCyc_GH0P_1362_MONOMER, SPSINT_0234, SPSINT_0646, SPSINT_0829, SPSINT_1046, SPSINT_1490, SPSINT_1175, MetaCyc_GH0P_1200_MONOMER, SPSINT_1034, SPSINT_0987, MetaCyc_GH0P_1012_MONOMER, SPSINT_0349, MetaCyc_GH0P_369_MONOMER, SPSINT_1013, MetaCyc_GH0P_1038_MONOMER, SPSINT_1751, SPSINT_2244, MetaCyc_GH0P_1819_MONOMER, MetaCyc_GH0P_2321_MONOMER, MetaCyc_GH0P_1723_MONOMER